Pyrimidine catabolism in Shigella flexneri K 315
Subsystem of AGORA2 Shigella flexneri K 315, a genome-scale metabolic model of Shigella flexneri K 315, version 2.01. It holds 10 reactions and 7 genes.

- dUTP + H2O => dUMP + H+ + Diphosphate in the cytosol. DUTP Diphosphatase (EC 3.6.1.-, 3.6.1.23, 3.6.1.9), encoded by BE26_RS21905. Rhea 10251; KEGG R02100; MetaNetX MNXR97822.
- dUMP + H2O => Deoxyuridine + phosphate in the cytosol. 5-Nucleotidase (dUMP) (EC 3.1.3.5, 3.1.3.89), encoded by (BE26_RS02055 or BE26_RS15610) or BE26_RS18215. Rhea 29358; KEGG R02102; MetaNetX MNXR102028.
- H2O + UMP => phosphate + Uridine in the cytosol. 5-Nucleotidase (UMP) (EC 3.1.3.5), encoded by BE26_RS02055 or BE26_RS15610. Rhea 29362; KEGG R00963; MetaNetX MNXR102032.
- phosphate + Uridine <=> alpha-D-Ribose 1-phosphate + uracil in the cytosol. Pyrimidine-Nucleoside Phosphorylase (Uracil) (EC 2.4.2.2, 2.4.2.3), encoded by BE26_RS20830. Rhea 24391; KEGG R01876; MetaNetX MNXR103377.
- dCMP + H2O => Deoxycytidine + phosphate in the cytosol. 5-Nucleotidase (dCMP) (EC 3.1.3.5, 3.1.3.89), encoded by BE26_RS15610 or BE26_RS02055. Rhea 29366; KEGG R01664; MetaNetX MNXR102033.
- Deoxycytidine + H2O + H+ => Deoxyuridine + Ammonium in the cytosol. Deoxycytidine Deaminase (EC 3.5.4.5), encoded by BE26_RS12645. Rhea 13436; KEGG R02485; MetaNetX MNXR97207.
- CMP + H2O => Cytidine + phosphate in the cytosol. 5-Nucleotidase (CMP) (EC 3.1.3.5, 3.1.3.91), encoded by BE26_RS15610 or BE26_RS02055. Rhea 29370; KEGG R00511; MetaNetX MNXR102034.
- Cytidine + H2O + H+ => Ammonium + Uridine in the cytosol. Cytidine Deaminase (EC 3.5.4.5), encoded by BE26_RS12645. Rhea 16072; KEGG R01878; MetaNetX MNXR97039.
- dTMP + H2O => phosphate + Thymidine in the cytosol. 5-Nucleotidase (dTMP) (EC 3.1.3.35, 3.1.3.5, 3.1.3.89), encoded by BE26_RS02055 or BE26_RS15610. Rhea 11083; KEGG R01569; MetaNetX MNXR102035.
- phosphate + Thymidine <=> 2-Deoxy-D-ribose 1-phosphate + Thymine in the cytosol. Thymidine Phosphorylase (EC 2.4.2.2, 2.4.2.4), encoded by BE26_RS25625. KEGG R01570; MetaNetX MNXR104887.

Genes: BE26_RS12645, BE26_RS21905, BE26_RS02055, BE26_RS15610, BE26_RS18215, BE26_RS20830, BE26_RS25625